A KEGG organism pathway
Organism: Kwoniella botswanensis (Eukaryotes > Fungi > Basidiomycetes > Tremellomycetes)
The steps and any description are KEGG's general ones. This genome's genes are matched to them by orthology.
Only part of this genome's gene assignments is listed here. (part 4 of 4)

Further reactions
  UMP <=> Uridine. dGTP + Uridine <=> dGDP + UMP (R01880). Catalysed by uridine kinase: L199_006753.
  UMP <=> Uridine. dTTP + Uridine <=> dTDP + UMP (R02097). Catalysed by uridine kinase: L199_006753.
  UMP <=> Uridine. dCTP + Uridine <=> dCDP + UMP (R02327). Catalysed by uridine kinase: L199_006753.
  UMP <=> Uridine. dUTP + Uridine <=> dUDP + UMP (R02332). Catalysed by uridine kinase: L199_006753.
  Inositol 1-phosphate <=> myo-Inositol. Inositol 1-phosphate + H2O <=> myo-Inositol + Orthophosphate (R01185, EC 3.1.3.25). Catalysed by myo-inositol-1(or 4)-monophosphatase: L199_001532, L199_004240.
  1-Phosphatidyl-D-myo-inositol <=> 1-Phosphatidyl-1D-myo-inositol 3-phosphate. ATP + 1-Phosphatidyl-D-myo-inositol <=> ADP + 1-Phosphatidyl-1D-myo-inositol 3-phosphate (R03362, EC 2.7.1.137). Catalysed by phosphatidylinositol 3-kinase: L199_008305 (90019289).
  1-Phosphatidyl-D-myo-inositol <=> 1-Phosphatidyl-1D-myo-inositol 3-phosphate. 1-Phosphatidyl-1D-myo-inositol 3-phosphate + H2O <=> 1-Phosphatidyl-D-myo-inositol + Orthophosphate (R03363, EC 3.1.3.67). Catalysed by phosphatidylinositol-3,4,5-trisphosphate 3-phosphatase and dual-specificity protein phosphatase PTEN: L199_007712 (90018696).
  1-Phosphatidyl-D-myo-inositol <=> 1-Phosphatidyl-1D-myo-inositol 4-phosphate. 1-Phosphatidyl-1D-myo-inositol 4-phosphate + H2O <=> 1-Phosphatidyl-D-myo-inositol + Orthophosphate (R11680, EC 3.1.3.-). Catalysed by phosphatidylinositol 4-phosphatase: L199_001674 (90012661).
  1-Phosphatidyl-1D-myo-inositol 4-phosphate <=> 1-Phosphatidyl-D-myo-inositol 4,5-bisphosphate. 1-Phosphatidyl-D-myo-inositol 4,5-bisphosphate + H2O <=> 1-Phosphatidyl-1D-myo-inositol 4-phosphate + Orthophosphate (R04404, EC 3.1.3.36). Catalysed by synaptojanin: L199_003122 (90014107).
  Menaquinone <=> Menaquinol. Menaquinone + H+ + NADH <=> Menaquinol + NAD+ (R02964, EC 1.6.5.2). Catalysed by NAD(P)H dehydrogenase (quinone): L199_008060 (90019044), L199_008061 (90019045).
  L-Homocysteine <=> L-Methionine. S-Methyl-L-methionine + L-Homocysteine <=> 2 L-Methionine (R11063, EC 2.1.1.10). Catalysed by homocysteine S-methyltransferase: L199_007665 (90018649).
  alpha,alpha-Trehalose <=> D-Glucose. alpha,alpha-Trehalose + H2O <=> 2 D-Glucose (R00010, EC 3.2.1.28). Catalysed by alpha,alpha-trehalase: L199_006649 (90017633).
  UDP-glucose <=> alpha,alpha'-Trehalose 6-phosphate. UDP-glucose + alpha-D-Glucose 6-phosphate <=> UDP + alpha,alpha'-Trehalose 6-phosphate (R02737, EC 2.4.1.15). Catalysed by trehalose 6-phosphate synthase/phosphatase: L199_008328 (90019312).
  alpha,alpha'-Trehalose 6-phosphate <=> alpha,alpha-Trehalose. alpha,alpha'-Trehalose 6-phosphate + H2O <=> alpha,alpha-Trehalose + Orthophosphate (R02778, EC 3.1.3.12). Catalysed by trehalose 6-phosphate synthase/phosphatase: L199_008328.
  Cellobiose <=> D-Glucose. Cellobiose + H2O <=> 2 D-Glucose (R00306, EC 3.2.1.21). Catalysed by beta-glucosidase: L199_004417.
  Cellodextrin <=> Cellobiose. Cellodextrin + (n-2) H2O <=> (n-2) D-Glucose + Cellobiose (R02887, EC 3.2.1.21). Catalysed by beta-glucosidase: L199_004417.
  UDP-glucose <=> 1,3-beta-D-Glucan. UDP-glucose + 1,3-beta-D-Glucan <=> UDP + 1,3-beta-D-Glucan (R03118, EC 2.4.1.34). Catalysed by 1,3-beta-glucan synthase: L199_002248 (90013235).
  beta-D-Glucoside <=> D-Glucose. beta-D-Glucoside + H2O <=> D-Glucose + ROH (R03527, EC 3.2.1.21). Catalysed by beta-glucosidase: L199_004417.
  (Indol-3-yl)acetamide <=> Indole-3-acetate. (Indol-3-yl)acetamide + H2O <=> Indole-3-acetate + Ammonia (R03096, EC 3.5.1.4). Catalysed by amidase: L199_002059.
  Nicotinate D-ribonucleotide <=> Deamino-NAD+. Deamino-NAD+ + H2O <=> AMP + Nicotinate D-ribonucleotide (R03004, EC 3.6.1.22). Catalysed by NAD+ diphosphatase: L199_006587 (90017571).
  Nicotinate D-ribonucleotide <=> Nicotinate D-ribonucleoside. Nicotinate D-ribonucleotide + H2O <=> Nicotinate D-ribonucleoside + Orthophosphate (R03346, EC 3.1.3.5). Catalysed by 5'-nucleotidase: L199_002290.
  NAD+ <=> Nicotinamide. NAD+ + Histone N6-acetyl-L-lysine + H2O <=> Nicotinamide + Histone-L-lysine + O-Acetyl-ADP-ribose + H+ (R10633, EC 2.3.1.286). Catalysed by NAD-dependent protein deacetylase SIR2: L199_004942 (90015926), L199_005791 (90016775), L199_007681 (90018665).
  NAD+ <=> Nicotinamide. NAD+ + Protein N6-acetyl-L-lysine + H2O <=> Nicotinamide + Protein lysine + O-Acetyl-ADP-ribose + H+ (R10634, EC 2.3.1.286). Catalysed by NAD-dependent protein deacetylase SIR2: L199_004942, L199_005791, L199_007681.
  dGDP <=> dGTP. dGTP + Pyruvate <=> dGDP + Phosphoenolpyruvate (R01858, EC 2.7.1.40). Catalysed by pyruvate kinase: L199_001752.
  Links Enzyme N6-(lipoyl)lysine + 4-Methyl-2-oxopentanoate and [Dihydrolipoyllysine-residue (2-methylpropanoyl)transferase] S-(3-methylbutanoyl)dihydrolipoyllysine. 4-Methyl-2-oxopentanoate + Enzyme N6-(lipoyl)lysine <=> [Dihydrolipoyllysine-residue (2-methylpropanoyl)transferase] S-(3-methylbutanoyl)dihydrolipoyllysine + CO2 (R01702, EC 1.2.4.4). Catalysed by 2-oxoisovalerate dehydrogenase E1 component subunit alpha: L199_004323.
  4-Guanidinobutanamide <=> 4-Guanidinobutanoate. 4-Guanidinobutanamide + H2O <=> 4-Guanidinobutanoate + Ammonia (R03180, EC 3.5.1.4). Catalysed by amidase: L199_002059.
  D-Gluconic acid <=> D-Glucono-1,5-lactone. D-Glucono-1,5-lactone + H2O <=> D-Gluconic acid (R01519, EC 3.1.1.17). Catalysed by gluconolactonase: L199_002935, L199_003480, L199_007622.
  D-Gluconic acid <=> 6-Phospho-D-gluconate. ATP + D-Gluconic acid <=> ADP + 6-Phospho-D-gluconate (R01737, EC 2.7.1.12). Catalysed by gluconokinase: L199_007288 (90018272).
  2-Dehydro-3-deoxy-D-gluconate <=> (4S)-4,6-Dihydroxy-2,5-dioxohexanoate. 2-Dehydro-3-deoxy-D-gluconate + NAD+ <=> (4S)-4,6-Dihydroxy-2,5-dioxohexanoate + NADH + H+ (R01542, EC 1.1.1.127). Catalysed by 2-dehydro-3-deoxy-D-gluconate 5-dehydrogenase: L199_006063 (90017047).
  O-Phospho-L-serine <=> L-Cysteine. O-Phospho-L-serine + Hydrogen sulfide <=> L-Cysteine + Orthophosphate (R07274, EC 2.5.1.47). Catalysed by cysteine synthase: L199_004331.
  Thiamine <=> 5-(2-Hydroxyethyl)-4-methylthiazole + 4-Amino-5-hydroxymethyl-2-methylpyrimidine. Thiamine + H2O <=> 4-Amino-5-hydroxymethyl-2-methylpyrimidine + 5-(2-Hydroxyethyl)-4-methylthiazole + H+ (R02133, EC 3.5.99.2). Catalysed by hydroxymethylpyrimidine/phosphomethylpyrimidine kinase / thiaminase: L199_006824.
  4-Amino-5-aminomethyl-2-methylpyrimidine <=> 4-Amino-5-hydroxymethyl-2-methylpyrimidine. 4-Amino-5-aminomethyl-2-methylpyrimidine + H2O <=> 4-Amino-5-hydroxymethyl-2-methylpyrimidine + Ammonia (R09993, EC 3.5.99.2). Catalysed by hydroxymethylpyrimidine/phosphomethylpyrimidine kinase / thiaminase: L199_006824.
  Thymidine <=> dTMP. dTMP + H2O <=> Thymidine + Orthophosphate (R01569, EC 3.1.3.5). Catalysed by 5'-nucleotidase: L199_002290.
  Biotin <=> Biotinyl-5'-AMP. ATP + Biotin <=> Diphosphate + Biotinyl-5'-AMP (R01074, EC 6.3.4.10, 6.3.4.11, 6.3.4.15, 6.3.4.9). Catalysed by biotin---protein ligase: L199_003079 (90014065).
  Biotinyl-5'-AMP <=> Holo-[carboxylase]. Biotinyl-5'-AMP + Apo-[carboxylase] <=> AMP + Holo-[carboxylase] (R05145, EC 6.3.4.10, 6.3.4.11, 6.3.4.15, 6.3.4.9). Catalysed by biotin---protein ligase: L199_003079.
  Urea <=> HCO3-. Urea + 2 H2O <=> HCO3- + 2 Ammonia (R13420, EC 3.5.1.5). Catalysed by urease: L199_000954 (90011941).
  Starch <=> Dextrin. Starch <=> Dextrin + Maltose (R02112, EC 3.2.1.1). Catalysed by alpha-amylase: L199_004955 (90015939).
  Maltodextrin <=> Maltose. Maltodextrin + H2O <=> Maltose (R11262, EC 3.2.1.1). Catalysed by alpha-amylase: L199_004955.
  Tyramine <=> 4-Hydroxyphenylacetaldehyde. Tyramine + H2O + Oxygen <=> 4-Hydroxyphenylacetaldehyde + Ammonia + Hydrogen peroxide (R02382, EC 1.4.3.21). Catalysed by primary-amine oxidase: L199_001610, L199_006517, L199_006690, L199_006878.
  1,3-Diaminopropane <=> 3-Aminopropanal. 1,3-Diaminopropane + Oxygen + H2O <=> 3-Aminopropanal + Ammonia + Hydrogen peroxide (R03139, EC 1.4.3.21). Catalysed by primary-amine oxidase: L199_001610, L199_006517, L199_006690, L199_006878.
  (S)-4-Hydroxymandelonitrile <=> Dhurrin. Dhurrin + H2O <=> (S)-4-Hydroxymandelonitrile + beta-D-Glucose (R10035, EC 3.2.1.21). Catalysed by beta-glucosidase: L199_004417.
  Sphinganine <=> Sphinganine 1-phosphate. ATP + Sphinganine <=> ADP + Sphinganine 1-phosphate (R02976, EC 2.7.1.91). Catalysed by sphingosine kinase: L199_003956.
  Sphinganine <=> Dihydroceramide. Dihydroceramide + H2O <=> Fatty acid + Sphinganine (R06518, EC 3.5.1.23). Catalysed by dihydroceramidase: L199_004084 (90015068).
  N-Acylsphingosine <=> Sphingomyelin. Sphingomyelin + H2O <=> N-Acylsphingosine + Choline phosphate (R02541, EC 3.1.4.12). Catalysed by sphingomyelin phosphodiesterase: L199_006870 (90017854).
  S-(Hydroxymethyl)glutathione <=> S-Formylglutathione. S-(Hydroxymethyl)glutathione + NAD+ <=> S-Formylglutathione + NADH + H+ (R06983, EC 1.1.1.284). Catalysed by S-(hydroxymethyl)glutathione dehydrogenase / alcohol dehydrogenase: L199_007897.
  Dopamine <=> 3,4-Dihydroxyphenylacetaldehyde. Dopamine + H2O + Oxygen <=> 3,4-Dihydroxyphenylacetaldehyde + Ammonia + Hydrogen peroxide (R04300, EC 1.4.3.21). Catalysed by primary-amine oxidase: L199_001610, L199_006517, L199_006690, L199_006878.
  5-Oxoproline <=> L-Glutamate. ATP + 5-Oxoproline + 2 H2O <=> ADP + Orthophosphate + L-Glutamate (R00251, EC 3.5.2.9). Catalysed by 5-oxoprolinase (ATP-hydrolysing): L199_000188 (90011175), L199_004141 (90015125), L199_005004 (90015988), L199_007970 (90018954).
  Propanoate <=> Propanoyl-CoA. ATP + Propanoate + CoA <=> AMP + Diphosphate + Propanoyl-CoA (R00925, EC 6.2.1.1). Catalysed by acetyl-CoA synthetase: L199_001355.
  myo-Inositol 4-phosphate <=> myo-Inositol. myo-Inositol 4-phosphate + H2O <=> myo-Inositol + Orthophosphate (R01186, EC 3.1.3.25). Catalysed by myo-inositol-1(or 4)-monophosphatase: L199_001532, L199_004240.
  D-myo-Inositol 1,4,5-trisphosphate <=> 1D-myo-Inositol 1,4,5,6-tetrakisphosphate. ATP + D-myo-Inositol 1,4,5-trisphosphate <=> ADP + 1D-myo-Inositol 1,4,5,6-tetrakisphosphate (R05800, EC 2.7.1.151). Catalysed by inositol-polyphosphate multikinase: L199_002242.
  1D-myo-Inositol 1,4,5,6-tetrakisphosphate <=> 1D-myo-Inositol 1,3,4,5,6-pentakisphosphate. ATP + 1D-myo-Inositol 1,4,5,6-tetrakisphosphate <=> ADP + 1D-myo-Inositol 1,3,4,5,6-pentakisphosphate (R05801, EC 2.7.1.151). Catalysed by inositol-polyphosphate multikinase: L199_002242.
  N-Methylputrescine <=> 1-Methylpyrrolinium. N-Methylputrescine + Oxygen + H+ <=> 1-Methylpyrrolinium + Hydrogen peroxide + Ammonia (R04027, EC 1.4.3.21). Catalysed by primary-amine oxidase: L199_001610, L199_006517, L199_006690, L199_006878.
  3,4-Dihydroxymandelaldehyde <=> 3,4-Dihydroxyphenylethyleneglycol. 3,4-Dihydroxyphenylethyleneglycol + NAD+ <=> 3,4-Dihydroxymandelaldehyde + NADH + H+ (R04880, EC 1.1.1.1). Catalysed by S-(hydroxymethyl)glutathione dehydrogenase / alcohol dehydrogenase: L199_007897.
  3'-Phosphoadenylyl sulfate <=> Adenylyl sulfate. 3'-Phosphoadenylyl sulfate + H2O <=> Adenylyl sulfate + Orthophosphate (R00508, EC 3.1.3.7). Catalysed by 3'(2'), 5'-bisphosphate nucleotidase: L199_005786 (90016770).
  sn-Glycerol 3-phosphate <=> Glycerone phosphate. sn-Glycerol 3-phosphate + NAD+ <=> Glycerone phosphate + NADH + H+ (R00842, EC 1.1.1.8). Catalysed by glycerol-3-phosphate dehydrogenase (NAD+): L199_000292 (90011279).
  sn-Glycerol 3-phosphate <=> Glycerone phosphate. sn-Glycerol 3-phosphate + FAD <=> Glycerone phosphate + FADH2 (R00848, EC 1.1.5.3). Catalysed by glycerol-3-phosphate dehydrogenase: L199_000507 (90011494).
  1,2-Diacyl-sn-glycerol <=> Triacylglycerol. Phospholipid + 1,2-Diacyl-sn-glycerol <=> Lysophospholipid + Triacylglycerol (R05333, EC 2.3.1.158). Catalysed by phospholipid:diacylglycerol acyltransferase: L199_005595 (90016579).
  1-Aminocyclopropane-1-carboxylate <=> 2-Oxobutanoate. 1-Aminocyclopropane-1-carboxylate + H2O <=> 2-Oxobutanoate + Ammonia (R00997, EC 3.5.99.7). Catalysed by 1-aminocyclopropane-1-carboxylate deaminase: L199_008677 (90019661).
  Phytic acid <=> 1-Diphosinositol pentakisphosphate. ATP + Phytic acid <=> ADP + 1-Diphosinositol pentakisphosphate (R05799, EC 2.7.4.24). Catalysed by inositol-hexakisphosphate/diphosphoinositol-pentakisphosphate 1-kinase: L199_006325 (90017309).
  5-PP-InsP5 <=> 1D-myo-Inositol 1,5-bis(diphosphate) 2,3,4,6-tetrakisphosphate. ATP + 5-PP-InsP5 <=> ADP + 1D-myo-Inositol 1,5-bis(diphosphate) 2,3,4,6-tetrakisphosphate (R08964, EC 2.7.4.24). Catalysed by inositol-hexakisphosphate/diphosphoinositol-pentakisphosphate 1-kinase: L199_006325.
  Pectate <=> D-Galacturonate. Pectate + H2O <=> D-Galacturonate + Pectate (R01982, EC 3.2.1.67). Catalysed by galacturan 1,4-alpha-galacturonidase: L199_000173.
  Phosphatidylethanolamine <=> Phosphatidate. Phosphatidylethanolamine + H2O <=> Ethanolamine + Phosphatidate (R02051, EC 3.1.4.4). Catalysed by phospholipase D1/2: L199_004650.
  D-Glucose 6-phosphate <=> D-Glucose. ATP + D-Glucose <=> ADP + D-Glucose 6-phosphate (R00299, EC 2.7.1.1). Catalysed by hexokinase: L199_001033, L199_008222.
  D-Glucose 6-phosphate <=> D-Fructose 6-phosphate (R00771, EC 5.3.1.9). Catalysed by glucose-6-phosphate isomerase: L199_008148.
  D-Glucose 6-phosphate <=> 1D-myo-Inositol 3-phosphate (R07324, EC 5.5.1.4). Catalysed by myo-inositol-1-phosphate synthase: L199_003102 (90014087).
  Cys-Gly <=> Glycine + L-Cysteine. Cys-Gly + H2O <=> L-Cysteine + Glycine (R00899, EC 3.4.13.-). Catalysed by Cys-Gly metallodipeptidase DUG1: L199_005882 (90016866).
  R-S-Cysteinylglycine <=> S-Substituted L-cysteine. R-S-Cysteinylglycine + H2O <=> S-Substituted L-cysteine + Glycine (R04951, EC 3.4.13.-). Catalysed by Cys-Gly metallodipeptidase DUG1: L199_005882.
  Glutathione disulfide <=> Glutathione. 2 Glutathione + NADP+ <=> Glutathione disulfide + NADPH + H+ (R00115, EC 1.8.1.7). Catalysed by glutathione reductase (NADPH): L199_004507 (90015491).
  Glutathione <=> 5-Oxoproline + Cys-Gly. Glutathione <=> Cys-Gly + 5-Oxoproline (R11861, EC 4.3.2.7). Catalysed by glutathione-specific gamma-glutamylcyclotransferase: L199_001045 (90012032).
  Glutathione disulfide <=> Glutathione. 2 Glutathione + ROOH <=> Glutathione disulfide + H2O + ROH (R12578, EC 1.11.1.27). Catalysed by glutaredoxin/glutathione-dependent peroxiredoxin: L199_000840 (90011827).
  Dolichyl diphosphate <=> Dolichyl phosphate. Dolichyl diphosphate + H2O <=> Dolichyl phosphate + Orthophosphate (R01004, EC 3.6.1.43). Catalysed by dolichyldiphosphatase: L199_003342 (90014327).
  P1,P3-Bis(5'-adenosyl) triphosphate <=> ADP. P1,P3-Bis(5'-adenosyl) triphosphate + H2O <=> ADP + AMP (R00187, EC 3.6.1.29). Catalysed by bis(5'-adenosyl)-triphosphatase: L199_000944 (90011931).
  L-Asparagine <=> L-Aspartate. ATP + L-Aspartate + L-Glutamine + H2O <=> AMP + Diphosphate + L-Asparagine + L-Glutamate (R00578, EC 6.3.5.4). Catalysed by asparagine synthase (glutamine-hydrolysing): L199_003211 (90014196).
  ITP <=> IMP. ITP + H2O <=> IMP + Diphosphate (R00720, EC 3.6.1.66). Catalysed by XTP/dITP diphosphohydrolase: L199_005850.
  ITP <=> IDP. ATP + IDP <=> ADP + ITP (R00722, EC 2.7.4.6). Catalysed by nucleoside-diphosphate kinase: L199_004326, L199_007407.
  Ethanol <=> Acetaldehyde. Ethanol + NADP+ <=> Acetaldehyde + NADPH + H+ (R00746, EC 1.1.1.2). Catalysed by alcohol dehydrogenase (NADP+): L199_003272, L199_003768, L199_007400.
  Ethanol <=> Acetaldehyde. Ethanol + NAD+ <=> Acetaldehyde + NADH + H+ (R00754, EC 1.1.1.1). Catalysed by S-(hydroxymethyl)glutathione dehydrogenase / alcohol dehydrogenase: L199_007897.
  D-Sorbitol <=> D-Fructose. D-Sorbitol + NAD+ <=> D-Fructose + NADH + H+ (R00875, EC 1.1.1.14). Catalysed by L-iditol 2-dehydrogenase: L199_007521.
  Acyl-[acyl-carrier protein] <=> trans-2,3-Dehydroacyl-[acyl-carrier protein]. Acyl-[acyl-carrier protein] + NADP+ <=> trans-2,3-Dehydroacyl-[acyl-carrier protein] + NADPH + H+ (R01404, EC 1.3.1.10, 1.3.1.104). Catalysed by fatty acid synthase subunit beta, fungi type: L199_006429.
  D-Xylose <=> D-Xylonolactone. D-Xylose + NADP+ <=> D-Xylonolactone + NADPH + H+ (R01430, EC 1.1.1.179). Catalysed by D-xylose 1-dehydrogenase (NADP+, D-xylono-1,5-lactone-forming): L199_006381 (90017365), L199_006912 (90017896).
  Deoxycytidine <=> dCMP. dCMP + H2O <=> Deoxycytidine + Orthophosphate (R01664, EC 3.1.3.5). Catalysed by 5'-nucleotidase: L199_002290.
  D-Glucosamine <=> D-Glucosamine 6-phosphate. ATP + D-Glucosamine <=> ADP + D-Glucosamine 6-phosphate (R01961, EC 2.7.1.1). Catalysed by hexokinase: L199_001033, L199_008222.
  Nicotinamide-beta-riboside <=> Nicotinamide D-ribonucleotide. Nicotinamide D-ribonucleotide + H2O <=> Nicotinamide-beta-riboside + Orthophosphate (R02323, EC 3.1.3.5). Catalysed by 5'-nucleotidase: L199_002290.
  Nicotinamide D-ribonucleotide <=> NAD+. NAD+ + H2O <=> AMP + Nicotinamide D-ribonucleotide (R00103, EC 3.6.1.22). Catalysed by NAD+ diphosphatase: L199_006587.
  Nicotinamide D-ribonucleotide <=> NAD+. ATP + Nicotinamide D-ribonucleotide <=> Diphosphate + NAD+ (R00137, EC 2.7.7.1). Catalysed by nicotinamide-nucleotide adenylyltransferase: L199_004675.
  L-Rhamnofuranose <=> L-Rhamnono-1,4-lactone. L-Rhamnofuranose + NAD+ <=> L-Rhamnono-1,4-lactone + NADH + H+ (R03942, EC 1.1.1.173). Catalysed by L-rhamnose 1-dehydrogenase: L199_007967 (90018951).
  L-Rhamnonate <=> 2-Dehydro-3-deoxy-L-rhamnonate. L-Rhamnonate <=> 2-Dehydro-3-deoxy-L-rhamnonate + H2O (R03774, EC 4.2.1.90). Catalysed by L-rhamnonate dehydratase: L199_007966 (90018950).
  Deoxyuridine <=> dUMP. dUMP + H2O <=> Deoxyuridine + Orthophosphate (R02102, EC 3.1.3.5). Catalysed by 5'-nucleotidase: L199_002290.
  N-Trimethyl-2-aminoethylphosphonate <=> CMP-N-trimethyl-2-aminoethylphosphonate. CTP + N-Trimethyl-2-aminoethylphosphonate <=> Diphosphate + CMP-N-trimethyl-2-aminoethylphosphonate (R02590, EC 2.7.7.15). Catalysed by choline-phosphate cytidylyltransferase: L199_002592.
  beta-D-Fructose 6-phosphate <=> alpha-D-Glucose 6-phosphate. alpha-D-Glucose 6-phosphate <=> beta-D-Fructose 6-phosphate (R02740, EC 5.3.1.9). Catalysed by glucose-6-phosphate isomerase: L199_008148.
  XTP <=> Xanthosine 5'-phosphate. XTP + H2O <=> Xanthosine 5'-phosphate + Diphosphate (R02720, EC 3.6.1.66). Catalysed by XTP/dITP diphosphohydrolase: L199_005850.
  Leukotriene B4 <=> Leukotriene A4. Leukotriene A4 + H2O <=> Leukotriene B4 (R03057, EC 3.3.2.6). Catalysed by leukotriene-A4 hydrolase: L199_006462 (90017446).
  N6,N6,N6-Trimethyl-L-lysine <=> (3S)-3-Hydroxy-N6,N6,N6-trimethyl-L-lysine. N6,N6,N6-Trimethyl-L-lysine + 2-Oxoglutarate + Oxygen <=> (3S)-3-Hydroxy-N6,N6,N6-trimethyl-L-lysine + Succinate + CO2 (R03451, EC 1.14.11.8). Catalysed by trimethyllysine dioxygenase: L199_002336 (90013323).
  Carbamate <=> Carbamoyl phosphate. ATP + Carbamate <=> ADP + Carbamoyl phosphate (R01395, EC 6.3.5.5). Catalysed by carbamoyl-phosphate synthase large subunit: L199_000107; carbamoyl-phosphate synthase small subunit: L199_007232; carbamoyl-phosphate synthase / aspartate carbamoyltransferase: L199_006397.
  D-Allose 6-phosphate <=> D-Allulose 6-phosphate (R09030, EC 5.3.1.6). Catalysed by ribose 5-phosphate isomerase B: L199_001519.
  Glutaminyl-tRNA <=> L-Glutamine. ATP + L-Glutamine + tRNA(Gln) <=> AMP + Diphosphate + Glutaminyl-tRNA (R03652, EC 6.1.1.18). Catalysed by glutaminyl-tRNA synthetase: L199_006057 (90017041).
  Aminoacetone <=> Methylglyoxal. Aminoacetone + H2O + Oxygen <=> Methylglyoxal + Ammonia + Hydrogen peroxide (R02529, EC 1.4.3.21). Catalysed by primary-amine oxidase: L199_001610, L199_006517, L199_006690, L199_006878.
  Phylloquinone <=> Phylloquinol. Phylloquinone + NADH + H+ <=> Phylloquinol + NAD+ (R03816, EC 1.6.5.2). Catalysed by NAD(P)H dehydrogenase (quinone): L199_008060, L199_008061.
  Tryparedoxin <=> Tryparedoxin disulfide. 2'-Deoxyribonucleoside diphosphate + Tryparedoxin disulfide + H2O <=> Ribonucleoside diphosphate + Tryparedoxin (R08363, EC 1.17.4.1). Catalysed by ribonucleoside-diphosphate reductase subunit M1: L199_006252; ribonucleoside-diphosphate reductase subunit M2: L199_002701.
  Glutaminyl-tRNA <=> L-Glutamyl-tRNA(Gln). Glutaminyl-tRNA + L-Glutamate + Orthophosphate + ADP <=> L-Glutamyl-tRNA(Gln) + L-Glutamine + ATP + H2O (R03905, EC 6.3.5.7). Catalysed by aspartyl-tRNA(Asn)/glutamyl-tRNA(Gln) amidotransferase subunit B: L199_006729 (90017713).
  (2S,3S)-3-Hydroxy-2-methylbutanoyl-CoA <=> 2-Methylacetoacetyl-CoA. (2S,3S)-3-Hydroxy-2-methylbutanoyl-CoA + NAD+ <=> 2-Methylacetoacetyl-CoA + NADH + H+ (R04203, EC 1.1.1.35). Catalysed by 3-hydroxyacyl-CoA dehydrogenase: L199_005139.
  2-Methylbut-2-enoyl-CoA <=> (S)-2-Methylbutanoyl-CoA. (S)-2-Methylbutanoyl-CoA + Acceptor <=> 2-Methylbut-2-enoyl-CoA + Reduced acceptor (R03172, EC 1.3.8.5, 1.3.8.7). Catalysed by acyl-CoA dehydrogenase: L199_000762; short-chain 2-methylacyl-CoA dehydrogenase: L199_003755.
  O-1-Alk-1-enyl-2-acyl-sn-glycero-3-phosphoethanolamine <=> 2-Acyl-1-(1-alkenyl)-sn-glycero-3-phosphate. O-1-Alk-1-enyl-2-acyl-sn-glycero-3-phosphoethanolamine + H2O <=> 2-Acyl-1-(1-alkenyl)-sn-glycero-3-phosphate + Ethanolamine (R07385, EC 3.1.4.4). Catalysed by phospholipase D1/2: L199_004650.
  Phosphatidylinositol-3,4,5-trisphosphate <=> 1-Phosphatidyl-D-myo-inositol 4,5-bisphosphate. Phosphatidylinositol-3,4,5-trisphosphate + H2O <=> 1-Phosphatidyl-D-myo-inositol 4,5-bisphosphate + Orthophosphate (R04513, EC 3.1.3.67). Catalysed by phosphatidylinositol-3,4,5-trisphosphate 3-phosphatase and dual-specificity protein phosphatase PTEN: L199_007712.
  Selenohomocysteine <=> L-Selenomethionine. Selenohomocysteine + 5-Methyltetrahydropteroyltri-L-glutamate <=> L-Selenomethionine + Tetrahydropteroyltri-L-glutamate (R09365, EC 2.1.1.14). Catalysed by 5-methyltetrahydropteroyltriglutamate--homocysteine methyltransferase: L199_002873.
  trans-3-Chloroallyl aldehyde <=> trans-3-Chloro-2-propene-1-ol. trans-3-Chloro-2-propene-1-ol + NAD+ <=> trans-3-Chloroallyl aldehyde + NADH + H+ (R05233, EC 1.1.1.1). Catalysed by S-(hydroxymethyl)glutathione dehydrogenase / alcohol dehydrogenase: L199_007897.
  cis-3-Chloroallyl aldehyde <=> cis-3-Chloro-2-propene-1-ol. cis-3-Chloro-2-propene-1-ol + NAD+ <=> cis-3-Chloroallyl aldehyde + NADH + H+ (R05234, EC 1.1.1.1). Catalysed by S-(hydroxymethyl)glutathione dehydrogenase / alcohol dehydrogenase: L199_007897.
  Chloroacetic acid <=> Glycolate. Chloroacetic acid + H2O <=> Glycolate + Hydrochloric acid (R05287, EC 3.8.1.2). Catalysed by 2-haloacid dehalogenase: L199_007318 (90018302).
  cis-2-Chloro-4-carboxymethylenebut-2-en-1,4-olide <=> 2-Chloromaleylacetate. cis-2-Chloro-4-carboxymethylenebut-2-en-1,4-olide + H2O <=> 2-Chloromaleylacetate (R05511, EC 3.1.1.45). Catalysed by carboxymethylenebutenolidase: L199_001481.
  4-Fluoromuconolactone <=> 2-Maleylacetate. 4-Fluoromuconolactone + H2O <=> 2-Maleylacetate + Hydrofluoric acid (R08121, EC 3.1.1.45). Catalysed by carboxymethylenebutenolidase: L199_001481.
  Phosphatidylinositol-3,4,5-trisphosphate <=> 1-Phosphatidyl-1D-myo-inositol 3,4-bisphosphate. Phosphatidylinositol-3,4,5-trisphosphate + H2O <=> 1-Phosphatidyl-1D-myo-inositol 3,4-bisphosphate + Orthophosphate (R09827, EC 3.1.3.36). Catalysed by synaptojanin: L199_003122.
  Linamarin <=> Acetone cyanohydrin. Linamarin + H2O <=> Acetone cyanohydrin + beta-D-Glucose (R10040, EC 3.2.1.21). Catalysed by beta-glucosidase: L199_004417.
  L-Rhamnose <=> L-Rhamnono-1,4-lactone. L-Rhamnose + NADP+ <=> L-Rhamnono-1,4-lactone + NADPH + H+ (R10788, EC 1.1.1.377, 1.1.1.378). Catalysed by L-rhamnose 1-dehydrogenase: L199_007967.
  (S)-2-Aminobutanoate <=> 2-Oxobutanoate. (S)-2-Aminobutanoate + 2-Oxoglutarate <=> 2-Oxobutanoate + L-Glutamate (R10991, EC 2.6.1.42). Catalysed by branched-chain amino acid aminotransferase: L199_003588.
  L-Rhamnose <=> L-Rhamnono-1,4-lactone. L-Rhamnose + NAD+ <=> L-Rhamnono-1,4-lactone + NADH + H+ (R10995, EC 1.1.1.378). Catalysed by L-rhamnose 1-dehydrogenase: L199_007967.
  1-Phosphatidyl-1D-myo-inositol 3,5-bisphosphate <=> 1-Phosphatidyl-1D-myo-inositol 3-phosphate. 1-Phosphatidyl-1D-myo-inositol 3,5-bisphosphate + H2O <=> 1-Phosphatidyl-1D-myo-inositol 3-phosphate + Orthophosphate (R12124, EC 3.1.3.-). Catalysed by phosphatidylinositol 3,5-bisphosphate 5-phosphatase: L199_004531 (90015515).
  C22966 <=> C22967. C22966 + H2O <=> C22967 + Unsaturated fatty acid (R13395, EC 3.1.1.-). Catalysed by post-GPI attachment to proteins factor 3: L199_003447.

Other genes on the map
  L199_001808 (90012795): ubiquinol-cytochrome c reductase cytochrome c1 subunit [K00413]
  L199_002185 (90013172): ubiquinol-cytochrome c reductase subunit 6 [K00416]
  L199_001619 (90012606): stearoyl-CoA desaturase (Delta-9 desaturase) [K00507; EC 1.14.19.1]
  L199_007538 (90018522): stearoyl-CoA desaturase (Delta-9 desaturase) [K00507; EC 1.14.19.1]
  L199_003579 (90014563): H+-transporting ATPase [K01535; EC 7.1.2.1]
  L199_006807 (90017791): H+-transporting ATPase [K01535; EC 7.1.2.1]
  L199_000598 (90011585): F-type H+-transporting ATPase subunit b [K02127]
  L199_002072 (90013059): F-type H+-transporting ATPase subunit alpha [K02132]
  L199_001940 (90012927): F-type H+-transporting ATPase subunit beta [K02133; EC 7.1.2.2]
  L199_008618 (90019602): F-type H+-transporting ATPase subunit delta [K02134]
  L199_007350 (90018334): F-type H+-transporting ATPase subunit epsilon [K02135]
  L199_004747 (90015731): F-type H+-transporting ATPase subunit gamma [K02136]
  L199_003971 (90014955): F-type H+-transporting ATPase subunit O [K02137]
  L199_008084 (90019068): F-type H+-transporting ATPase subunit d [K02138]
  L199_003289 (90014274): F-type H+-transporting ATPase subunit f [K02139]
  L199_007238 (90018222): F-type H+-transporting ATPase subunit h [K02141]
  L199_001504 (90012491): V-type H+-transporting ATPase subunit H [K02144]
  L199_004465 (90015449): V-type H+-transporting ATPase subunit A [K02145; EC 7.1.2.2]
  L199_002594 (90013581): V-type H+-transporting ATPase subunit d [K02146]
  L199_004827 (90015811): V-type H+-transporting ATPase subunit B [K02147]
  L199_006473 (90017457): V-type H+-transporting ATPase subunit D [K02149]
  L199_002958 (90013944): V-type H+-transporting ATPase subunit E [K02150]
  L199_002171 (90013158): V-type H+-transporting ATPase subunit F [K02151]
  L199_001799 (90012786): V-type H+-transporting ATPase subunit G [K02152]
  L199_005579 (90016563): V-type H+-transporting ATPase subunit e [K02153]
  L199_004115 (90015099): V-type H+-transporting ATPase subunit a [K02154]
  L199_002772 (90013758): V-type H+-transporting ATPase 16kDa proteolipid subunit [K02155]
  L199_005751 (90016735): V-type H+-transporting ATPase 16kDa proteolipid subunit [K02155]
  L199_005456 (90016440): cytochrome c oxidase subunit 5b [K02265]
  L199_001861 (90012848): cytochrome c oxidase subunit 6b [K02267]
  L199_007741 (90018725): V-type H+-transporting ATPase 21kDa proteolipid subunit [K03661]
  L199_001328 (90012315): NADH:quinone reductase (non-electrogenic) [K03885; EC 1.6.5.9]
  L199_002744 (90013730): NADH dehydrogenase (ubiquinone) Fe-S protein 5 [K03938]
  L199_005717 (90016701): NADH dehydrogenase (ubiquinone) 1 alpha subcomplex subunit 8 [K03952]
  L199_005317 (90016301): NADH dehydrogenase (ubiquinone) 1 beta subcomplex subunit 3 [K03959]
  L199_000463 (90011450): NADH dehydrogenase (ubiquinone) 1 beta subcomplex subunit 7 [K03963]
  L199_005811 (90016795): NADH dehydrogenase (ubiquinone) 1 beta subcomplex subunit 8 [K03964]
  L199_002183 (90013170): GPI-anchor transamidase subunit K [K05290]
  L199_001489 (90012476): cytochrome c [K08738]
  L199_004592 (90015576): NADH dehydrogenase (ubiquinone) 1 alpha subcomplex subunit 13 [K11353]
  L199_001887 (90012874): membrane-bound O-acyltransferase GUP1_2 [K25162]

Name of this pathway: Metabolic pathways - Kwoniella botswanensis
KEGG pathway kbo01100

Modules complete in this genome
  Tyrosine biosynthesis, chorismate => HPP => tyrosine (M00025)
  C10-C20 isoprenoid biosynthesis, non-plant eukaryotes (M00367)
  Ubiquinone biosynthesis, eukaryotes, 4-hydroxybenzoate + polyprenyl-PP => ubiquinone (M00128)
  Adenine ribonucleotide biosynthesis, IMP => ADP,ATP (M00049)
  Formaldehyde assimilation, xylulose monophosphate pathway (M00344)
  Deoxyribonucleotide biosynthesis, ADP/GDP/CDP/UDP => dATP/dGTP/dCTP/dUTP (M00053)
  beta-Oxidation, acyl-CoA synthesis (M00086)
  Citrate cycle, first carbon oxidation, oxaloacetate => 2-oxoglutarate (M00010)
  Glyoxylate cycle (M00012)
  Glycolysis, core module involving three-carbon compounds (M00002)
  Gluconeogenesis, oxaloacetate => fructose-6P (M00003)
  PRPP biosynthesis, ribose-5P => PRPP (M00005)
  Lysine biosynthesis, 2-oxoglutarate => 2-oxoadipate (M00433)
  Pentose phosphate pathway, oxidative phase, glucose-6P => ribulose-5P (M00006)
  Pentose phosphate pathway, non-oxidative phase, fructose-6P => ribose-5P (M00007)
  UDP-Glc biosynthesis, Glc => UDP-Glc (M00549)
  N-glycosylation by oligosaccharyltransferase (M00072)
  Leucine biosynthesis, 2-oxoisovalerate => 2-oxoisocaproate (M00432)
  Heme biosynthesis, animals and fungi, glycine => heme (M00868)
  Glycogen biosynthesis, glucose-1P => glycogen/starch (M00854)
  Lipoic acid biosynthesis, eukaryotes, octanoyl-ACP => dihydrolipoyl-H (M00882)
  UDP-Galf biosynthesis, UDP-Glc => UDP-Galf (M01004)
  GDP-Man biosynthesis, Man => GDP-Man (M01015)
  GDP-Man biosynthesis, Fru-6P => GDP-Man (M01000)
